One subsystem of 76856.6 (emmamglass/Bacterial_Pathogens_GENRE_Database), a genome-scale metabolic model of Fusobacterium nucleatum subsp. nucleatum: 6 reactions and 11 genes.
The model file names no subsystems; reactions are grouped by the subsystem or pathway that their identifiers have in BiGG, VMH, KEGG or MetaCyc, so a group may be only a fragment of its pathway.
Identifiers like dwd:DSCW_30950 are KEGG genes, often of other species, which seem to stand in for this genome's matching genes.

1. reduced ferredoxin:dinitrogen oxidoreductase (ATP-hydrolysing), EC 1.18.6.1
   N2 + 8 Reducedferredoxin + 16 H2O + 16 ATP <=> 8 Oxidizedferredoxin + H2 + 16 ADP + 16 Phosphate + 2 NH3 + 6 H+  (cytosol)
   Genes: dwd:DSCW_30950 or fnu:FN0303 or mbn:Mboo_1997

2. Hydroxylamine Reductase (Nadh), EC 1.7.1.10, 1.7.99.1
   Hydroxylamine + NADH + 2 H+ => H2O + NAD + NH3  (cytosol)
   Genes: fnu:FN0684 or cbac:JI75_07490

3. ATP:carbamate phosphotransferase, EC 2.7.2.2
   Carbamate + ATP <=> ADP + Carbamoylphosphate  (cytosol)
   Genes: fnu:FN0422 or fnu:FN0421

4. ethylnitronate:oxygen 2-oxidoreductase (nitrite-forming), EC 1.13.12.16
   Ethylnitronate + O2 + H+ + FMNH2 <=> Nitrite + H2O + FMN + Acetaldehyde  (cytosol)
   Genes: fnu:FN0664 or amic:Ami3637_09295

5. ammonium-hydroxide:NADP+ oxidoreductase, EC 1.7.1.4
   3 NADH + 4 H+ + Nitrite => NH4OH + H2O + 3 NAD  (cytosol)
   Genes: dsy:DSY1991

6. Nitrous-Oxide:Ferricytochrome-C Oxidoreductase, EC 1.7.2.5
   2 NO + AH2 <=> Nitrous oxide + H2O + A  (cytosol)
   Genes: dca:Desca_0902

Subsystem: Nitrogen metabolism